Peptidoglycan biosynthesis - Bradyrhizobium sp. BWA-3-5
KEGG pathway brab00550
Organism: Bradyrhizobium sp. BWA-3-5 (Prokaryotes > Bacteria > Alphaproteobacteria > Bradyrhizobium)
The steps and any description are KEGG's general ones. This genome's genes are matched to them by orthology.
Only part of this genome's gene assignments is listed here.
Class: Metabolism > Glycan biosynthesis and metabolism

Reactions:
UDP-N-acetyl-alpha-D-glucosamine => UDP-N-acetyl-3-(1-carboxyvinyl)-D-glucosamine. Phosphoenolpyruvate + UDP-N-acetyl-alpha-D-glucosamine <=> UDP-N-acetyl-3-(1-carboxyvinyl)-D-glucosamine + Orthophosphate (R00660, EC 2.5.1.7). Catalysed by UDP-N-acetylglucosamine 1-carboxyvinyltransferase: murA (RX331_00025), murA (RX331_03870).
UDP-N-acetylmuramoyl-L-alanine => UDP-N-acetylmuramoyl-L-alanyl-D-glutamate. ATP + UDP-N-acetylmuramoyl-L-alanine + D-Glutamate <=> ADP + Orthophosphate + UDP-N-acetylmuramoyl-L-alanyl-D-glutamate (R02783, EC 6.3.2.9). Catalysed by UDP-N-acetylmuramoylalanine--D-glutamate ligase: murD (RX331_08075).
UDP-N-acetylmuramoyl-L-alanyl-gamma-D-glutamyl-L-lysine + D-Alanyl-D-alanine => UDPMurNAc(oyl-L-Ala-D-gamma-Glu-L-Lys-D-Ala-D-Ala). ATP + UDP-N-acetylmuramoyl-L-alanyl-gamma-D-glutamyl-L-lysine + D-Alanyl-D-alanine <=> ADP + Orthophosphate + UDPMurNAc(oyl-L-Ala-D-gamma-Glu-L-Lys-D-Ala-D-Ala) (R04573, EC 6.3.2.10). Catalysed by UDP-N-acetylmuramoyl-tripeptide--D-alanyl-D-alanine ligase: murF (RX331_08065).
UDPMurNAc(oyl-L-Ala-D-gamma-Glu-L-Lys-D-Ala-D-Ala) + di-trans,poly-cis-Undecaprenyl phosphate => MurAc(oyl-L-Ala-D-gamma-Glu-L-Lys-D-Ala-D-Ala)-diphospho-undecaprenol. UDPMurNAc(oyl-L-Ala-D-gamma-Glu-L-Lys-D-Ala-D-Ala) + di-trans,poly-cis-Undecaprenyl phosphate <=> UMP + MurAc(oyl-L-Ala-D-gamma-Glu-L-Lys-D-Ala-D-Ala)-diphospho-undecaprenol (R05629, EC 2.7.8.13). Catalysed by phospho-N-acetylmuramoyl-pentapeptide-transferase: mraY (RX331_08070).
MurAc(oyl-L-Ala-D-gamma-Glu-L-Lys-D-Ala-D-Ala)-diphospho-undecaprenol => Undecaprenyl-diphospho-N-acetylmuramoyl-(N-acetylglucosamine)-L-alanyl-gamma-D-glutamyl-L-lysyl-D-alanyl-D-alanine. MurAc(oyl-L-Ala-D-gamma-Glu-L-Lys-D-Ala-D-Ala)-diphospho-undecaprenol + UDP-N-acetyl-alpha-D-glucosamine <=> Undecaprenyl-diphospho-N-acetylmuramoyl-(N-acetylglucosamine)-L-alanyl-gamma-D-glutamyl-L-lysyl-D-alanyl-D-alanine + UDP (R05662, EC 2.4.1.227). Catalysed by UDP-N-acetylglucosamine--N-acetylmuramyl-(pentapeptide) pyrophosphoryl-undecaprenol N-acetylglucosamine transferase: murG (RX331_08100).
UDP-N-acetylmuramoyl-L-alanyl-gamma-D-glutamyl-meso-2,6-diaminopimelate + D-Alanyl-D-alanine => UDP-N-acetylmuramoyl-L-alanyl-D-glutamyl-6-carboxy-L-lysyl-D-alanyl-D-alanine. ATP + UDP-N-acetylmuramoyl-L-alanyl-gamma-D-glutamyl-meso-2,6-diaminopimelate + D-Alanyl-D-alanine <=> ADP + Orthophosphate + UDP-N-acetylmuramoyl-L-alanyl-D-glutamyl-6-carboxy-L-lysyl-D-alanyl-D-alanine (R04617, EC 6.3.2.10). Catalysed by UDP-N-acetylmuramoyl-tripeptide--D-alanyl-D-alanine ligase: murF.
UDP-N-acetylmuramoyl-L-alanyl-D-glutamyl-6-carboxy-L-lysyl-D-alanyl-D-alanine + di-trans,poly-cis-Undecaprenyl phosphate => Undecaprenyl-diphospho-N-acetylmuramoyl-L-alanyl-D-glutamyl-meso-2,6-diaminopimeloyl-D-alanyl-D-alanine. UDP-N-acetylmuramoyl-L-alanyl-D-glutamyl-6-carboxy-L-lysyl-D-alanyl-D-alanine + di-trans,poly-cis-Undecaprenyl phosphate <=> UMP + Undecaprenyl-diphospho-N-acetylmuramoyl-L-alanyl-D-glutamyl-meso-2,6-diaminopimeloyl-D-alanyl-D-alanine (R05630, EC 2.7.8.13). Catalysed by phospho-N-acetylmuramoyl-pentapeptide-transferase: mraY.
Undecaprenyl-diphospho-N-acetylmuramoyl-L-alanyl-D-glutamyl-meso-2,6-diaminopimeloyl-D-alanyl-D-alanine => Undecaprenyl-diphospho-N-acetylmuramoyl-(N-acetylglucosamine)-L-alanyl-D-glutamyl-meso-2,6-diaminopimeloyl-D-alanyl-D-alanine. Undecaprenyl-diphospho-N-acetylmuramoyl-L-alanyl-D-glutamyl-meso-2,6-diaminopimeloyl-D-alanyl-D-alanine + UDP-N-acetyl-alpha-D-glucosamine <=> Undecaprenyl-diphospho-N-acetylmuramoyl-(N-acetylglucosamine)-L-alanyl-D-glutamyl-meso-2,6-diaminopimeloyl-D-alanyl-D-alanine + UDP (R05032, EC 2.4.1.227). Catalysed by UDP-N-acetylglucosamine--N-acetylmuramyl-(pentapeptide) pyrophosphoryl-undecaprenol N-acetylglucosamine transferase: murG.

Other genes on the map:
ftsW (RX331_08095): peptidoglycan glycosyltransferase [K03588; EC 2.4.99.28]
mtgA (RX331_37230): peptidoglycan glycosyltransferase [K03814; EC 2.4.99.28]
RX331_37445: PBP1A family penicillin-binding protein [K05366; EC 2.4.99.28, 3.4.16.4]
pbpC (RX331_19700): penicillin-binding protein 1C [K05367; EC 2.4.99.28]
